One subsystem of EMBL GEMs Staphylococcus saprophyticus 772 SSAP, a genome-scale metabolic model of Staphylococcus saprophyticus 772 SSAP: 14 reactions and 2 genes.
The model file names no subsystems; reactions are grouped by the subsystem or pathway that their identifiers have in BiGG, VMH, KEGG or MetaCyc, so a group may be only a fragment of its pathway.

1. 23dhbsz3  Fe III import
   H+ [periplasm] + 2-3-dihydroxybenzoylserine trimer-Fe-III [extracellular space] -> H+ [cytosol] + 2-3-dihydroxybenzoylserine trimer-Fe-III [periplasm]

2. 23dhbsz3 Fe III transport via ABC system periplasm
   ATP [cytosol] + H2O [cytosol] + 2-3-dihydroxybenzoylserine trimer-Fe-III [periplasm] -> ADP [cytosol] + H+ [cytosol] + Phosphate [cytosol] + 2-3-dihydroxybenzoylserine trimer-Fe-III [cytosol]

3. Fe3dhbzs3 Fe III reduction and offloading
   Reduced riboflavin + 2 2-3-dihydroxybenzoylserine trimer-Fe-III -> 2 Fe2+ + 2 H+ + Riboflavin + 2 2-3-dihydroxybenzoylserine trimer  (cytosol)

4. 23DHBS polymer hydrolase
   H2O + 2-3-dihydroxybenzoylserine trimer -> 2,3-dihydroxybenzoylserine + 2-3-dihydroxybenzoylserine dimer  (cytosol)

5. 23DHBS polymer hydrolase
   H2O + 2-3-dihydroxybenzoylserine dimer -> 2 2,3-dihydroxybenzoylserine  (cytosol)

6. FMNH2-dependent monooxygenase (methanesulfonate), EC 1.14.14.5
   Reduced FMN + Methanesulfonate + O2 -> Formaldehyde + FMN + H+ + H2O + Sulfite  (cytosol)
   Genes: WP_048793727.1

7. Fe-enterobactin transport via ABC system (periplasm), EC 3.6.3.34
   ATP [cytosol] + H2O [cytosol] + Fe-enterobactin [periplasm] -> ADP [cytosol] + Fe-enterobactin [cytosol] + H+ [cytosol] + Phosphate [cytosol]

8. Fe-enterobactin reduction (Fe(III)-unloading)
   2 Fe-enterobactin + Reduced riboflavin -> 2 Enterochelin + 2 Fe2+ + 2 H+ + Riboflavin  (cytosol)

9. Enterochelin transport (secretion periplasm)
   Enterochelin [periplasm] + H+ [periplasm] -> H+ [cytosol] + Enterochelin [extracellular space]

10. Potassium transport out via proton antiport (periplasm)
   Potassium [cytosol] + H+ [periplasm] -> H+ [cytosol] + Potassium [periplasm]
   Genes: WP_048792881.1

11. Sodium transport out via proton antiport (cytoplasm to periplasm)
   Sodium [cytosol] + H+ [periplasm] -> H+ [cytosol] + Sodium [periplasm]
   Genes: WP_048792881.1

12. Ammonia reversible transport (periplasm)
   Ammonium [periplasm] <-> Ammonium [cytosol]
   Genes: none (spontaneous)

13. Nitrite transport in via proton symport, reversible (periplasm)
   H+ [periplasm] + Nitrite [periplasm] <-> H+ [cytosol] + Nitrite [cytosol]

14. Phosphate reversible transport via symport (periplasm)
   H+ [periplasm] + Phosphate [periplasm] <-> H+ [cytosol] + Phosphate [cytosol]

Subsystem: Inorganic Ion Transport and Metabolism